AGORA2 Escherichia coli KTE214: Pentose phosphate pathway
Organism: Escherichia coli KTE214
31 reactions and 50 genes.

reaction | equation | compartment | EC | gene rule | PMID
5-dehydro-D-gluconate reductase | 5-Dehydro-D-gluconate + H+ + NADPH <=> D-gluconate + NADP+ | cytosol | 1.1.1.69 | A173_RS20865 or (WP_000345753.1 or WP_000998695.1) | -
Gluconate dehydratase | D-gluconate => 2-Dehydro-3-deoxy-D-gluconate + H2O | cytosol | 4.2.1.39 | WP_001545631.1 | -
gluconokinase | ATP + D-gluconate => 6-Phospho-D-gluconate + ADP + H+ | cytosol | 2.7.1.12 | (A173_RS01705 or A173_RS20855 or WP_000108320.1) or (A173_RS01705 or WP_000108320.1 or A173_RS20855) | -
6-phosphogluconate dehydratase | 6-Phospho-D-gluconate => 2-Dehydro-3-deoxy-D-gluconate 6-phosphate + H2O | cytosol | 4.2.1.12 | 1181760.3.3170_2.peg | -
2-dehydro-3-deoxy-phosphogluconate aldolase | 2-Dehydro-3-deoxy-D-gluconate 6-phosphate => Glyceraldehyde 3-phosphate + Pyruvate | cytosol | 4.1.2.14 | - | -
2-Deoxy-D-ribose-5-phosphate acetaldehyde-lyase | 2-deoxy-D-ribose 5-phosphate(2-) <=> Acetaldehyde + Glyceraldehyde 3-phosphate | cytosol | 4.1.2.4 | A173_RS20055 | -
Transaldolase | Glyceraldehyde 3-phosphate + Sedoheptulose 7-phosphate <=> D-Erythrose 4-phosphate + D-Fructose 6-phosphate | cytosol | 2.2.1.2 | 1181760.3.1018_41.peg or 1181760.3.3821_41.peg | -
Sedoheptulose 1,7-bisphosphate D-glyceraldehyde-3-phosphate-lyase | Sedoheptulose 1,7-bisphosphate <=> Dihydroxyacetone phosphate + D-Erythrose 4-phosphate | cytosol | 4.1.2.13 | A173_RS04785 or A173_RS08445 or WP_000440772.1 | -
Transketolase | D-Erythrose 4-phosphate + D-xylulose 5-phosphate(2-) <=> D-Fructose 6-phosphate + Glyceraldehyde 3-phosphate | cytosol | 2.2.1.1 | 1181760.3.234_42.peg or 1181760.3.3822_42.peg or 1181760.3.4268_42.peg | -
D-xylulose-5-phosphate:thiamin diphosphate glycolaldehydetransferase | H+ + Thiamine diphosphate + D-xylulose 5-phosphate(2-) <=> alpha,beta-Dihydroxyethyl-ThDP + Glyceraldehyde 3-phosphate | cytosol | - | WP_000006816.1 | -
Transketolase | alpha-D-Ribose 5-phosphate + D-xylulose 5-phosphate(2-) <=> Glyceraldehyde 3-phosphate + Sedoheptulose 7-phosphate | cytosol | 2.2.1.1 | 1181760.3.234_42.peg or 1181760.3.3822_42.peg or 1181760.3.4268_42.peg | -
ATPSedoheptulose 7-phosphate 1-phosphotransferase | ATP + Sedoheptulose 7-phosphate => ADP + H+ + Sedoheptulose 1,7-bisphosphate | cytosol | 2.7.1.11 | A173_RS23055 | -
Phosphogluconate Dehydrogenase | 6-Phospho-D-gluconate + NADP+ => CO2 + NADPH + D-ribulose 5-phosphate(2-) | cytosol | 1.1.1.351, 1.1.1.44 | 1181760.3.3406_18.peg | -
Ribulose 5-Phosphate 3-Epimerase | D-ribulose 5-phosphate(2-) <=> D-xylulose 5-phosphate(2-) | cytosol | 5.1.3.1 | (A173_RS02010 or WP_000816280.1) or (WP_001100810.1 or A173_RS08725) | -
Ribose-5-Phosphate Isomerase | alpha-D-Ribose 5-phosphate <=> D-ribulose 5-phosphate(2-) | cytosol | 5.3.1.6 | 1181760.3.605_40.peg | -
Deoxyribokinase | ATP + 2-deoxy-D-ribose => 2-deoxy-D-ribose 5-phosphate(2-) + ADP + H+ | cytosol | 2.7.1.15 | A173_RS00040 or WP_000196712.1 or WP_000350265.1 or A173_RS18630 or WP_001361088.1 | -
2-Deoxy-D-Ribose 1-Phosphate 1, 5-Phosphomutase Ec:5.4.2.7 | 2-Deoxy-D-ribose 1-phosphate <=> 2-deoxy-D-ribose 5-phosphate(2-) | cytosol | 5.4.2.7 | (WP_000090645.1 or A173_RS20045 or WP_000816471.1) or A173_RS21455 | -
glucose 6-phosphate dehydrogenase | D-Glucose 6-phosphate + NADP+ => 6-phospho-D-glucono-1,5-lactone + H+ + NADPH | cytosol | - | WP_000301727.1 or A173_RS09895 | -
6-Phosphogluconolactonase | 6-phospho-D-glucono-1,5-lactone + H2O => 6-Phospho-D-gluconate + H+ | cytosol | 3.1.1.31 | 1181760.3.1793_32.peg | -
Glucose dehydrogenase (ubiquinone-8 as acceptor), periplasmatic | D-glucose [periplasm] + H2O [periplasm] + Ubiquinone-8 [cytosol] => D-gluconate [periplasm] + H+ [periplasm] + Ubiquinol-8 [cytosol] | several | - | - | -
beta-D-Glucose:quinone 1-oxoreductase (menaquinone) | beta D-glucose + Menaquinone 8 <=> Gluconolactone + Menaquinol 8 | cytosol | - | 1181760.3.1145_17.peg | -
beta-D-Glucose:quinone 1-oxoreductase (ubiquinone), irreversible | beta D-glucose + Ubiquinone-8 => Gluconolactone + Ubiquinol-8 | cytosol | - | 1181760.3.1145_17.peg | -
ATP:Sedoheptulose 1-Phosphotransferase | Sedoheptulose + ATP <=> Sedoheptulose 1-phosphate + ADP + H+ | cytosol | 2.7.1.3 | A173_RS22735 | -
L-idonate 5-dehydrogenase | 5-Dehydro-D-gluconate + H+ + NADH <=> L-Idonate + NAD+ | cytosol | 1.1.1.264 | (WP_001197423.1 or A173_RS20860) or (A173_RS20860 or WP_001197423.1) | -
L-indonate 5-dehydrogenase (NADP) | 5-Dehydro-D-gluconate + H+ + NADPH => L-Idonate + NADP+ | cytosol | 1.1.1.264 | (A173_RS20860 or WP_001197423.1) or (A173_RS20860 or WP_001197423.1) | -
Phosphopentomutase | alpha-D-Ribose 1-phosphate <=> alpha-D-Ribose 5-phosphate | cytosol | 5.4.2.-, 5.4.2.2, 5.4.2.7 | (A173_RS20045 or WP_000816471.1 or WP_000090645.1) or (A173_RS12720 or WP_000775772.1) or A173_RS21455 | -
Phosphoribosylpyrophosphate Synthetase | ATP + alpha-D-Ribose 5-phosphate <=> AMP + H+ + 5-Phospho-alpha-D-ribose 1-diphosphate | cytosol | 2.7.6.1 | WP_001298109.1 or A173_RS13505 | -
Ribokinase | ATP + D-ribose => ADP + H+ + alpha-D-Ribose 5-phosphate | cytosol | 2.7.1.15 | A173_RS18630 or WP_001361088.1 or A173_RS00040 or WP_000196712.1 or WP_000350265.1 | -
D-Ribulokinase | ATP + D-ribulose => ADP + H+ + D-ribulose 5-phosphate(2-) | cytosol | 2.7.1.47 | (A173_RS19635 or WP_000951859.1) or (WP_001195613.1 or A173_RS08410) | -
L-ribulokinase (L-ribulose) | ATP + L-Ribulose => ADP + H+ + L-Ribulose 5-phosphate | cytosol | 2.7.1.16 | A173_RS19635 or WP_000951859.1 | -
Xylulokinase | ATP + D-xylulose => ADP + H+ + D-xylulose 5-phosphate(2-) | cytosol | 2.7.1.17 | A173_RS01055 | -